R_gnavus (DriesClose/Validation-PaRMMoSaHN): TCA cycle III (animals)
Organism: an organism or community that the file does not name
9 reactions and 3 genes.

- H2O + Acetyl-CoA + Oxaloacetate => H+ + CoA + Citrate in the cytosol. acetyl-CoA:oxaloacetate C-acetyltransferase (thioester-hydrolysing) (EC 2.3.3.3, 2.3.3.16, 2.3.3.1, 4.1.3.7), encoded by BPNJPA_09110.
- Citrate <=> Isocitrate in the cytosol. citrate hydroxymutase (EC 4.2.1.3, 4.2.1.4), encoded by BPNJPA_03405.
- NAD + Isocitrate => CO2 + NADH + 2-Oxoglutarate in the cytosol. Isocitrate:NAD+ oxidoreductase (decarboxylating) (EC 1.1.1.87, 1.1.1.286), encoded by BPNJPA_09135.
- Isocitrate <=> H2O + cis-Aconitate in the cytosol. isocitrate hydro-lyase (cis-aconitate-forming) (EC 4.2.1.3, 4.2.1.4), encoded by BPNJPA_03405.
- Citrate <=> H2O + cis-Aconitate in the cytosol. citrate hydro-lyase (cis-aconitate-forming) (EC 4.2.1.3, 4.2.1.4), encoded by BPNJPA_03405.
- D-threo-Isocitric acid <=> H2O + cis-Aconitate in the cytosol. isocitrate hydro-lyase (cis-aconitate-forming) (EC 4.2.1.3, 4.2.1.4), encoded by BPNJPA_03405.
- D-erythro-Isocitric acid <=> H2O + cis-Aconitate in the cytosol. isocitrate hydro-lyase (cis-aconitate-forming) (EC 4.2.1.3, 4.2.1.4), encoded by BPNJPA_03405.
- Citrate <=> D-threo-Isocitric acid in the cytosol. citrate hydroxymutase (EC 4.2.1.3, 4.2.1.4), encoded by BPNJPA_03405.
- Citrate <=> D-erythro-Isocitric acid in the cytosol. citrate hydroxymutase (EC 4.2.1.3, 4.2.1.4), encoded by BPNJPA_03405.

Genes: BPNJPA_09110, BPNJPA_09135, BPNJPA_03405